One subsystem of Path2Models BMID000000141094, a genome-scale metabolic model of Burkholderia cepacia (strain J2315 / LMG 16656): 1 reaction and 4 genes.
The model assigns no subsystems; reactions are grouped by the KEGG pathway of their KEGG reaction, so a group may be only a fragment of its pathway. Arrows are two-way because the pipeline did not curate directions.

1. FMNH2:NAD+ oxidoreductase, EC 1.5.1.-, 1.5.1.29, 1.5.1.39, 1.5.1.41, 1.5.1.42
   2 H(+) + NADH(2-) + flavin mononucleotide ⇌ FMNH2 + NAD(+)  (intracellular)
   Genes: BCAM2415 or BCAS0053 or MetaCyc_GJI4_5146_MONOMER or MetaCyc_GJI4_6250_MONOMER

Genes: BCAM2415, BCAS0053, MetaCyc_GJI4_5146_MONOMER, MetaCyc_GJI4_6250_MONOMER

Subsystem: Biosynthesis of type II polyketide products